Microbial metabolism in diverse environments - Rubrobacter tropicus (part 1 of 2)
KEGG pathway rub01120
Organism: Rubrobacter tropicus (Prokaryotes > Bacteria > Actinomycetota > Rubrobacter)
Projected from a reference pathway through KEGG orthologs, so not all of it need apply to this organism.
Class: Pathway map

Pentose phosphate pathway (Pentose phosphate cycle) (module M00004, complete in this genome):
(1) beta-D-Glucose 6-phosphate <=> D-Glucono-1,5-lactone 6-phosphate. beta-D-Glucose 6-phosphate + NADP+ <=> D-Glucono-1,5-lactone 6-phosphate + NADPH + H+ (R02736, EC 1.1.1.363, 1.1.1.49). Catalysed by glucose-6-phosphate 1-dehydrogenase: GBA63_00315, GBA63_05740. Alternatively: beta-D-Glucose 6-phosphate + NAD+ <=> D-Glucono-1,5-lactone 6-phosphate + NADH + H+ (R10907, EC 1.1.1.363). Catalysed by glucose-6-phosphate 1-dehydrogenase: GBA63_00315, GBA63_05740.
(2) D-Glucono-1,5-lactone 6-phosphate <=> 6-Phospho-D-gluconate. D-Glucono-1,5-lactone 6-phosphate + H2O <=> 6-Phospho-D-gluconate (R02035, EC 3.1.1.31). Catalysed by 6-phosphogluconolactonase: pgl (GBA63_00325).
(3) 6-Phospho-D-gluconate <=> D-Ribulose 5-phosphate. 6-Phospho-D-gluconate + NADP+ <=> D-Ribulose 5-phosphate + CO2 + NADPH + H+ (R01528, EC 1.1.1.44). Catalysed by 6-phosphogluconate dehydrogenase: gnd (GBA63_00305), gnd (GBA63_05490). Alternatively: 6-Phospho-D-gluconate + NAD+ <=> D-Ribulose 5-phosphate + CO2 + NADH + H+ (R10221, EC 1.1.1.343). Catalysed by 6-phosphogluconate dehydrogenase: gnd.
(4) D-Ribulose 5-phosphate <=> D-Xylulose 5-phosphate (R01529, EC 5.1.3.1). Catalysed by ribulose-phosphate 3-epimerase: rpe (GBA63_09905).
(5) From the product of step 3: D-Ribulose 5-phosphate <=> D-Ribose 5-phosphate. D-Ribose 5-phosphate <=> D-Ribulose 5-phosphate (R01056, EC 5.3.1.6). Catalysed by ribose 5-phosphate isomerase A: rpiA (GBA63_14965).
(6) D-Ribose 5-phosphate + D-Xylulose 5-phosphate <=> Sedoheptulose 7-phosphate + D-Glyceraldehyde 3-phosphate. Sedoheptulose 7-phosphate + D-Glyceraldehyde 3-phosphate <=> D-Ribose 5-phosphate + D-Xylulose 5-phosphate (R01641, EC 2.2.1.1). Catalysed by transketolase: GBA63_15185.
(7) Sedoheptulose 7-phosphate + D-Glyceraldehyde 3-phosphate <=> D-Erythrose 4-phosphate + D-Fructose 6-phosphate (R08575, EC 2.2.1.2). Catalysed by transaldolase: tal (GBA63_00300).
(8) D-Erythrose 4-phosphate + D-Xylulose 5-phosphate <=> D-Fructose 6-phosphate + D-Glyceraldehyde 3-phosphate. D-Fructose 6-phosphate + D-Glyceraldehyde 3-phosphate <=> D-Erythrose 4-phosphate + D-Xylulose 5-phosphate (R01067, EC 2.2.1.1). Catalysed by transketolase: GBA63_15185.
(9) D-Fructose 6-phosphate <=> alpha-D-Glucose 6-phosphate. alpha-D-Glucose 6-phosphate <=> D-Fructose 6-phosphate (R13199, EC 5.3.1.9). Catalysed by glucose-6-phosphate isomerase: GBA63_03115.
(10) alpha-D-Glucose 6-phosphate <=> beta-D-Glucose 6-phosphate (R02739, EC 5.3.1.9). Catalysed by glucose-6-phosphate isomerase: GBA63_03115.

Assimilatory nitrate reduction, nitrate => ammonia (module M00531, complete in this genome):
(1) Nitrate <=> Nitrite. Nitrite + H2O + 2 Oxidized ferredoxin <=> Nitrate + 2 Reduced ferredoxin (R00791, EC 1.7.7.2). Catalysed by ferredoxin-nitrate reductase: GBA63_04570. Alternatively: Nitrite + Acceptor + H2O <=> Nitrate + Reduced acceptor (R00798, EC 1.7.99.-). Catalysed by nitrate reductase / nitrite oxidoreductase, alpha subunit: GBA63_10615, GBA63_19395; nitrate reductase / nitrite oxidoreductase, beta subunit: narH (GBA63_10610), narH (GBA63_19390); nitrate reductase gamma subunit: narI (GBA63_10600), narI (GBA63_19380).
(2) Nitrite <=> Ammonia. Ammonia + 2 H2O + 6 Oxidized ferredoxin <=> Nitrite + 6 Reduced ferredoxin + 6 H+ (R00790, EC 1.7.7.1). Catalysed by ferredoxin-nitrite reductase: GBA63_07075. Alternatively: Ammonia + 3 NAD+ + 2 H2O <=> Nitrite + 3 NADH + 3 H+ (R00787, EC 1.7.1.4). Catalysed by nitrite reductase [NAD(P)H] small subunit: GBA63_04580; nitrite reductase [NAD(P)H] large subunit: GBA63_04575. Alternatively: Ammonia + 3 NADP+ + 2 H2O <=> Nitrite + 3 NADPH + 3 H+ (R00789, EC 1.7.1.4). Catalysed by nitrite reductase [NAD(P)H] small subunit: GBA63_04580; nitrite reductase [NAD(P)H] large subunit: GBA63_04575.

Reductive pentose phosphate cycle (Calvin cycle) (module M00165, partly present):
(1) CO2 + D-Ribulose 1,5-bisphosphate <=> 3-Phospho-D-glycerate. Reaction R00024. No gene is listed for this step.
(2) 3-Phospho-D-glycerate <=> 3-Phospho-D-glyceroyl phosphate. ATP + 3-Phospho-D-glycerate <=> ADP + 3-Phospho-D-glyceroyl phosphate (R01512, EC 2.7.2.3). Catalysed by phosphoglycerate kinase: pgk (GBA63_12825).
(3) 3-Phospho-D-glyceroyl phosphate <=> D-Glyceraldehyde 3-phosphate. D-Glyceraldehyde 3-phosphate + Orthophosphate + NAD+ <=> 3-Phospho-D-glyceroyl phosphate + NADH + H+ (R01061, EC 1.2.1.12, 1.2.1.59). Catalysed by glyceraldehyde 3-phosphate dehydrogenase (phosphorylating): gap (GBA63_12830); glyceraldehyde-3-phosphate dehydrogenase (NAD(P)+) (phosphorylating): GBA63_18820. Alternatively: D-Glyceraldehyde 3-phosphate + Orthophosphate + NADP+ <=> 3-Phospho-D-glyceroyl phosphate + NADPH + H+ (R01063, EC 1.2.1.59). Catalysed by glyceraldehyde-3-phosphate dehydrogenase (NAD(P)+) (phosphorylating): GBA63_18820.
(4) D-Glyceraldehyde 3-phosphate <=> Glycerone phosphate (R01015, EC 5.3.1.1). Catalysed by triosephosphate isomerase (TIM): GBA63_12820.
(5) D-Glyceraldehyde 3-phosphate + Glycerone phosphate <=> D-Fructose 1,6-bisphosphate. D-Fructose 1,6-bisphosphate <=> Glycerone phosphate + D-Glyceraldehyde 3-phosphate (R01068, EC 4.1.2.13). Catalysed by fructose-bisphosphate aldolase, class I: GBA63_03415; fructose-bisphosphate aldolase, class II: kbaY (GBA63_08015), GBA63_08465.
(6) D-Fructose 1,6-bisphosphate <=> D-Fructose 6-phosphate. D-Fructose 1,6-bisphosphate + H2O <=> D-Fructose 6-phosphate + Orthophosphate (R00762, EC 3.1.3.11). Catalysed by fructose-1,6-bisphosphatase II: GBA63_11670.
(7) D-Fructose 6-phosphate + D-Glyceraldehyde 3-phosphate <=> D-Erythrose 4-phosphate + D-Xylulose 5-phosphate. Reaction R01067 (GBA63_15185), as in step 8 of module M00004.
(8) D-Erythrose 4-phosphate + Glycerone phosphate <=> Sedoheptulose 1,7-bisphosphate. Sedoheptulose 1,7-bisphosphate <=> Glycerone phosphate + D-Erythrose 4-phosphate (R01829, EC 4.1.2.13). Catalysed by fructose-bisphosphate aldolase, class I: GBA63_03415; fructose-bisphosphate aldolase, class II: kbaY, GBA63_08465.
(9) From the product of step 7: D-Erythrose 4-phosphate + D-Fructose 6-phosphate <=> Sedoheptulose 7-phosphate + D-Glyceraldehyde 3-phosphate. Reaction R08575 (tal), as in step 7 of module M00004.
(10) From the product of step 8: Sedoheptulose 1,7-bisphosphate <=> Sedoheptulose 7-phosphate. Reaction R01845. No gene is listed for this step.
(11) Sedoheptulose 7-phosphate + D-Glyceraldehyde 3-phosphate <=> D-Ribose 5-phosphate + D-Xylulose 5-phosphate. Reaction R01641 (GBA63_15185), as in step 6 of module M00004.
(12) D-Ribose 5-phosphate <=> D-Ribulose 5-phosphate. Reaction R01056 (rpiA), as in step 5 of module M00004.
(13) From the product of step 11: D-Xylulose 5-phosphate <=> D-Ribulose 5-phosphate. Reaction R01529 (rpe), as in step 4 of module M00004.
(14) D-Ribulose 5-phosphate <=> D-Ribulose 1,5-bisphosphate. Reaction R01523. No gene is listed for this step.

Reductive citrate cycle (Arnon-Buchanan cycle) (module M00173, partly present):
(1) Acetyl-CoA <=> Pyruvate. Reaction R01196 or R10866. No gene is listed for this step.
(2) Pyruvate <=> Phosphoenolpyruvate. ATP + Pyruvate + H2O <=> AMP + Phosphoenolpyruvate + Orthophosphate (R00199, EC 2.7.9.2). Catalysed by pyruvate, water dikinase: ppsA (GBA63_20450).
(3) Phosphoenolpyruvate <=> Oxaloacetate. Orthophosphate + Oxaloacetate <=> H2O + Phosphoenolpyruvate + CO2 (R00345, EC 4.1.1.31). Catalysed by phosphoenolpyruvate carboxylase: GBA63_10825.
Alternative to steps 2-3: Pyruvate <=> Oxaloacetate. ATP + Pyruvate + HCO3- <=> ADP + Orthophosphate + Oxaloacetate (R00344, EC 6.4.1.1). Catalysed by pyruvate carboxylase: GBA63_01425.
(4) Oxaloacetate <=> (S)-Malate. Reaction R00342. No gene is listed for this step.
(5) (S)-Malate <=> Fumarate. (S)-Malate <=> Fumarate + H2O (R01082, EC 4.2.1.2). Catalysed by fumarate hydratase subunit alpha: GBA63_15270; fumarate hydratase subunit beta: GBA63_15275; fumarate hydratase, class II: GBA63_16030.
(6) Fumarate <=> Succinate. Quinone + Succinate <=> Hydroquinone + Fumarate (R02164, EC 1.3.5.1). Catalysed by succinate dehydrogenase flavoprotein subunit: GBA63_00070; succinate dehydrogenase iron-sulfur subunit: GBA63_00075.
(7) Succinate <=> Succinyl-CoA. ATP + Succinate + CoA <=> ADP + Orthophosphate + Succinyl-CoA (R00405, EC 6.2.1.5). Catalysed by succinyl-CoA synthetase alpha subunit: sucD (GBA63_09445); succinyl-CoA synthetase beta subunit: sucC (GBA63_09450).
(8) Succinyl-CoA <=> 2-Oxoglutarate. Reaction R01197. No gene is listed for this step.
(9) 2-Oxoglutarate <=> Isocitrate. Reaction R00267. No gene is listed for this step.
(10) Isocitrate <=> cis-Aconitate. Isocitrate <=> cis-Aconitate + H2O (R01900, EC 4.2.1.3). Catalysed by aconitate hydratase: acnA (GBA63_15360).
(11) cis-Aconitate <=> Citrate. Citrate <=> cis-Aconitate + H2O (R01325, EC 4.2.1.3). Catalysed by aconitate hydratase: acnA.
(12) Citrate <=> (3S)-Citryl-CoA. Reaction R01322. No gene is listed for this step.
(13) (3S)-Citryl-CoA <=> Oxaloacetate + Acetyl-CoA. Reaction R00354. No gene is listed for this step.

F420 biosynthesis, archaea (module M00378, partly present):
(1) 5-Amino-6-(1-D-ribitylamino)uracil <=> 5-Amino-5-(4-hydroxybenzyl)-6-(D-ribitylimino)-5,6-dihydrouracil. 5-Amino-6-(1-D-ribitylamino)uracil + L-Tyrosine + S-Adenosyl-L-methionine <=> 5-Amino-5-(4-hydroxybenzyl)-6-(D-ribitylimino)-5,6-dihydrouracil + Iminoglycine + L-Methionine + 5'-Deoxyadenosine (R12161, EC 2.5.1.147). Catalysed by FO synthase: cofH (GBA63_07155).
(2) 5-Amino-5-(4-hydroxybenzyl)-6-(D-ribitylimino)-5,6-dihydrouracil <=> 7,8-Didemethyl-8-hydroxy-5-deazariboflavin. 5-Amino-5-(4-hydroxybenzyl)-6-(D-ribitylimino)-5,6-dihydrouracil + S-Adenosyl-L-methionine <=> 7,8-Didemethyl-8-hydroxy-5-deazariboflavin + Ammonia + L-Methionine + 5'-Deoxyadenosine (R12162, EC 4.3.1.32). Catalysed by FO synthase: cofH.
(3) New starting compound: (2S)-2-Phospholactate <=> (2S)-Lactyl-2-diphospho-5'-guanosine. (2S)-2-Phospholactate + GTP <=> (2S)-Lactyl-2-diphospho-5'-guanosine + Diphosphate (R09397, EC 2.7.7.68). Catalysed by 2-phospho-L-lactate/phosphoenolpyruvate guanylyltransferase: cofC (GBA63_07055).
(4) (2S)-Lactyl-2-diphospho-5'-guanosine + 7,8-Didemethyl-8-hydroxy-5-deazariboflavin <=> Coenzyme F420-0. Reaction R09398. No gene is listed for this step.
(5) Coenzyme F420-0 <=> Coenzyme F420-1. Coenzyme F420-0 + GTP + L-Glutamate <=> Coenzyme F420-1 + GDP + Orthophosphate (R09399, EC 6.3.2.31). Catalysed by coenzyme F420-0:L-glutamate ligase / coenzyme F420-1:gamma-L-glutamate ligase: cofE (GBA63_07060).
(6) Coenzyme F420-1 <=> Coenzyme F420. Coenzyme F420-1 + GTP + L-Glutamate <=> Coenzyme F420 + GDP + Orthophosphate (R09400, EC 6.3.2.34). Catalysed by coenzyme F420-0:L-glutamate ligase / coenzyme F420-1:gamma-L-glutamate ligase: cofE.

Semi-phosphorylative Entner-Doudoroff pathway, gluconate => glycerate-3P (module M00308, partly present):
(1) D-Gluconic acid <=> 2-Dehydro-3-deoxy-D-gluconate. Reaction R01538. No gene is listed for this step.
(2) 2-Dehydro-3-deoxy-D-gluconate <=> 2-Dehydro-3-deoxy-6-phospho-D-gluconate. ATP + 2-Dehydro-3-deoxy-D-gluconate <=> ADP + 2-Dehydro-3-deoxy-6-phospho-D-gluconate (R01541, EC 2.7.1.45). Catalysed by 2-dehydro-3-deoxygluconokinase: GBA63_05750.
(3) 2-Dehydro-3-deoxy-6-phospho-D-gluconate <=> D-Glyceraldehyde 3-phosphate + Pyruvate (R05605, EC 4.1.2.14). Catalysed by 2-dehydro-3-deoxyphosphogluconate aldolase / (4S)-4-hydroxy-2-oxoglutarate aldolase: eda (GBA63_05755).
(4) D-Glyceraldehyde 3-phosphate <=> 3-Phospho-D-glyceroyl phosphate. Reaction R01061 (gap, GBA63_18820), as in step 3 of module M00165. Alternatively: Reaction R01063 (GBA63_18820), as in step 3 of module M00165.
(5) 3-Phospho-D-glyceroyl phosphate <=> 3-Phospho-D-glycerate. Reaction R01512 (pgk), as in step 2 of module M00165.

Assimilatory sulfate reduction, sulfate => H2S (module M00176, partly present):
(1) Sulfate <=> Adenylyl sulfate. ATP + Sulfate <=> Diphosphate + Adenylyl sulfate (R00529, EC 2.7.7.4). Catalysed by sulfate adenylyltransferase: sat (GBA63_04955), sat (GBA63_07090).
(2) Adenylyl sulfate <=> 3'-Phosphoadenylyl sulfate. ATP + Adenylyl sulfate <=> ADP + 3'-Phosphoadenylyl sulfate (R00509, EC 2.7.1.25). Catalysed by adenylylsulfate kinase: cysC (GBA63_04945), cysC (GBA63_07095).
(3) 3'-Phosphoadenylyl sulfate <=> Sulfite. Thioredoxin + 3'-Phosphoadenylyl sulfate <=> Thioredoxin disulfide + Sulfite + Adenosine 3',5'-bisphosphate (R02021, EC 1.8.4.8). Catalysed by phosphoadenosine phosphosulfate reductase: GBA63_07070.
(4) Sulfite <=> Hydrogen sulfide. Reaction R00858 or R00859. No gene is listed for this step.

Further reactions:
Acetyl-CoA <=> Malonyl-CoA. ATP + Acetyl-CoA + HCO3- <=> ADP + Orthophosphate + Malonyl-CoA (R00742, EC 6.4.1.2). Catalysed by acetyl-CoA carboxylase, biotin carboxylase subunit: accC (GBA63_00210), accC (GBA63_16295); acetyl-CoA carboxylase carboxyl transferase subunit alpha: GBA63_13640; acetyl-CoA carboxylase carboxyl transferase subunit beta: GBA63_13645; acetyl-CoA carboxylase biotin carboxyl carrier protein: accB (GBA63_00205), GBA63_16270; acetyl-CoA/propionyl-CoA/long-chain acyl-CoA carboxylase, biotin carboxylase, biotin carboxyl carrier protein: GBA63_03760.
Propanoyl-CoA <=> (S)-Methylmalonyl-CoA. ATP + Propanoyl-CoA + HCO3- <=> ADP + Orthophosphate + (S)-Methylmalonyl-CoA (R01859, EC 6.4.1.3). Catalysed by propionyl-CoA carboxylase beta subunit: GBA63_03745; acetyl-CoA/propionyl-CoA/long-chain acyl-CoA carboxylase, biotin carboxylase, biotin carboxyl carrier protein: GBA63_03760.
(S)-Methylmalonyl-CoA <=> (R)-Methylmalonyl-CoA. (R)-Methylmalonyl-CoA <=> (S)-Methylmalonyl-CoA (R02765, EC 5.1.99.1). Catalysed by methylmalonyl-CoA/ethylmalonyl-CoA epimerase: mce (GBA63_09475).
(R)-Methylmalonyl-CoA <=> Succinyl-CoA (R00833, EC 5.4.99.2). Catalysed by methylmalonyl-CoA mutase, N-terminal domain: GBA63_03660, GBA63_09480; methylmalonyl-CoA mutase, C-terminal domain: GBA63_04750.
(S)-3-Hydroxybutanoyl-CoA <=> Acetoacetyl-CoA. (S)-3-Hydroxybutanoyl-CoA + NAD+ <=> Acetoacetyl-CoA + NADH + H+ (R01975, EC 1.1.1.35). Catalysed by 3-hydroxyacyl-CoA dehydrogenase: GBA63_13505.
Acetoacetyl-CoA <=> Acetyl-CoA. 2 Acetyl-CoA <=> CoA + Acetoacetyl-CoA (R00238, EC 2.3.1.16, 2.3.1.9). Catalysed by acetyl-CoA C-acetyltransferase: GBA63_03570, GBA63_04525; acetyl-CoA acyltransferase: GBA63_13500.
Catechol <=> 2-Hydroxymuconate semialdehyde. Catechol + Oxygen <=> 2-Hydroxymuconate semialdehyde (R00816, EC 1.13.11.2). Catalysed by catechol 2,3-dioxygenase: GBA63_02150.
4-Methylcatechol <=> 2-Hydroxy-5-methyl-cis,cis-muconic semialdehyde. 4-Methylcatechol + Oxygen <=> 2-Hydroxy-5-methyl-cis,cis-muconic semialdehyde (R05295, EC 1.13.11.2). Catalysed by catechol 2,3-dioxygenase: GBA63_02150.
Acetoacetyl-CoA <=> (R)-3-Hydroxybutanoyl-CoA. (R)-3-Hydroxybutanoyl-CoA + NADP+ <=> Acetoacetyl-CoA + NADPH + H+ (R01977, EC 1.1.1.36). Catalysed by acetoacetyl-CoA reductase: GBA63_04505.
(2S)-Ethylmalonyl-CoA <=> (2R)-Ethylmalonyl-CoA (R09979, EC 5.1.99.1). Catalysed by methylmalonyl-CoA/ethylmalonyl-CoA epimerase: mce.
Oxaloacetate + Acetyl-CoA <=> Citrate. Citrate + CoA <=> Acetyl-CoA + H2O + Oxaloacetate (R00351, EC 2.3.3.1). Catalysed by citrate synthase: GBA63_03260, GBA63_03265, GBA63_11785.
2-Oxoglutarate <=> L-Glutamate. L-Glutamate + NADP+ + H2O <=> 2-Oxoglutarate + Ammonia + NADPH + H+ (R00248, EC 1.4.1.13). Catalysed by glutamate synthase (NADPH) small chain: gltD (GBA63_19490), gltD (GBA63_20015).
5-Aminopentanoate <=> 5-Oxopentanoate. 5-Aminopentanoate + 2-Oxoglutarate <=> 5-Oxopentanoate + L-Glutamate (R02274, EC 2.6.1.48). Catalysed by 4-aminobutyrate aminotransferase / (S)-3-amino-2-methylpropionate transaminase / 5-aminovalerate transaminase: gabT (GBA63_16310).
5-Oxopentanoate <=> Glutarate. 5-Oxopentanoate + NAD+ + H2O <=> Glutarate + NADH + H+ (R02401, EC 1.2.1.20). Catalysed by succinate-semialdehyde dehydrogenase / glutarate-semialdehyde dehydrogenase: GBA63_16315, GBA63_21450.
Glutaryl-CoA <=> Crotonoyl-CoA. Glutaryl-CoA + Electron-transferring flavoprotein <=> Crotonoyl-CoA + Reduced electron-transferring flavoprotein + CO2 (R02488, EC 1.3.8.6). Catalysed by glutaryl-CoA dehydrogenase: GBA63_04480, GBA63_04540, GBA63_13520.
Delta1-Piperideine-2-carboxylate <=> L-Pipecolate. L-Pipecolate + NADP+ <=> Delta1-Piperideine-2-carboxylate + NADPH + H+ (R02203, EC 1.5.1.1). Catalysed by 1-piperideine-2-carboxylate/1-pyrroline-2-carboxylate reductase [NAD(P)H]: GBA63_16515.
Glycine <=> L-Serine. 5,10-Methylenetetrahydrofolate + Glycine + H2O <=> Tetrahydrofolate + L-Serine (R00945, EC 2.1.2.1). Catalysed by glycine hydroxymethyltransferase: GBA63_11630.
Hydroxypyruvate <=> D-Glycerate. D-Glycerate + NAD+ <=> Hydroxypyruvate + NADH + H+ (R01388, EC 1.1.1.26). Catalysed by glyoxylate reductase: GBA63_15355.
D-Glycerate <=> 2-Phospho-D-glycerate. D-Glycerate + ATP <=> 2-Phospho-D-glycerate + ADP (R08572, EC 2.7.1.165). Catalysed by glycerate 2-kinase: GBA63_20935; glycerate 2-kinase: GBA63_15675.
2-Phospho-D-glycerate <=> Phosphoenolpyruvate. 2-Phospho-D-glycerate <=> Phosphoenolpyruvate + H2O (R00658, EC 4.2.1.11). Catalysed by enolase 1/2/3: GBA63_06855.
4-Methylbenzyl alcohol <=> p-Tolualdehyde. 4-Methylbenzyl alcohol + NAD+ <=> p-Tolualdehyde + NADH + H+ (R05282, EC 1.1.1.90). Catalysed by aryl-alcohol dehydrogenase: GBA63_17970.
2-Methylbenzyl alcohol <=> 2-Methylbenzaldehyde. 2-Methylbenzyl alcohol + NAD+ <=> 2-Methylbenzaldehyde + NADH + H+ (R05348, EC 1.1.1.90). Catalysed by aryl-alcohol dehydrogenase: GBA63_17970.
3-Methylbenzyl alcohol <=> 3-Methylbenzaldehyde. 3-Methylbenzyl alcohol + NAD+ <=> 3-Methylbenzaldehyde + NADH + H+ (R05347, EC 1.1.1.90). Catalysed by aryl-alcohol dehydrogenase: GBA63_17970.
2-(1,2-Epoxy-1,2-dihydrophenyl)acetyl-CoA <=> 2-Oxepin-2(3H)-ylideneacetyl-CoA (R09837, EC 5.3.3.18). Catalysed by 2-(1,2-epoxy-1,2-dihydrophenyl)acetyl-CoA isomerase: GBA63_04995.
3-Oxo-5,6-dehydrosuberyl-CoA <=> 5-Carboxy-2-pentenoyl-CoA. 3-Oxo-5,6-dehydrosuberyl-CoA + CoA <=> 5-Carboxy-2-pentenoyl-CoA + Acetyl-CoA (R09839, EC 2.3.1.223). Catalysed by 2-(1,2-epoxy-1,2-dihydrophenyl)acetyl-CoA isomerase: GBA63_04995.
(3S)-3-Hydroxyadipyl-CoA <=> 3-Oxoadipyl-CoA. (3S)-3-Hydroxyadipyl-CoA + NAD+ <=> 3-Oxoadipyl-CoA + NADH + H+ (R06941, EC 1.1.1.157). Catalysed by 3-hydroxybutyryl-CoA dehydrogenase: GBA63_04625, GBA63_05015.
3-Oxoadipyl-CoA <=> Succinyl-CoA. Succinyl-CoA + Acetyl-CoA <=> CoA + 3-Oxoadipyl-CoA (R00829, EC 2.3.1.16). Catalysed by acetyl-CoA acyltransferase: GBA63_13500.
Acetate <=> Acetyl phosphate. ATP + Acetate <=> ADP + Acetyl phosphate (R00315, EC 2.7.2.1). Catalysed by acetate kinase: GBA63_18840.
Acetate <=> Acetyl-CoA. ATP + Acetate + CoA <=> AMP + Diphosphate + Acetyl-CoA (R00235, EC 6.2.1.1). Catalysed by acetyl-CoA synthetase: GBA63_03540, acs (GBA63_06610).
Formate + Tetrahydrofolate <=> 10-Formyltetrahydrofolate. Tetrahydrofolate + Formate + ATP <=> ADP + Orthophosphate + 10-Formyltetrahydrofolate (R00943, EC 6.3.4.3). Catalysed by formate--tetrahydrofolate ligase: GBA63_03830.
10-Formyltetrahydrofolate <=> 5,10-Methenyltetrahydrofolate. 5,10-Methenyltetrahydrofolate + H2O <=> 10-Formyltetrahydrofolate + H+ (R01655, EC 3.5.4.9). Catalysed by methylenetetrahydrofolate dehydrogenase (NADP+) / methenyltetrahydrofolate cyclohydrolase: folD (GBA63_11895).
5,10-Methenyltetrahydrofolate <=> 5,10-Methylenetetrahydrofolate. 5,10-Methylenetetrahydrofolate + NADP+ <=> 5,10-Methenyltetrahydrofolate + NADPH (R01220, EC 1.5.1.5). Catalysed by methylenetetrahydrofolate dehydrogenase (NADP+) / methenyltetrahydrofolate cyclohydrolase: folD.
5,10-Methylenetetrahydrofolate <=> 5-Methyltetrahydrofolate. 5-Methyltetrahydrofolate + NAD+ <=> 5,10-Methylenetetrahydrofolate + NADH + H+ (R07168, EC 1.5.1.54). Catalysed by methylenetetrahydrofolate reductase (NADH): GBA63_03825; methionine synthase / methylenetetrahydrofolate reductase (NADH): GBA63_06515.
Maleamate <=> Maleic acid. Maleic acid + Ammonia <=> Maleamate + H2O (R03540, EC 3.5.1.107). Catalysed by maleamate amidohydrolase: GBA63_03905.
(2R)-O-Phospho-3-sulfolactate <=> (2R)-3-Sulfolactate. (2R)-O-Phospho-3-sulfolactate + H2O <=> (2R)-3-Sulfolactate + Orthophosphate (R05789, EC 3.1.3.71). Catalysed by 2-phosphosulfolactate phosphatase: GBA63_05005, GBA63_05385.
D-Galactonate <=> 2-Dehydro-3-deoxy-D-galactonate. D-Galactonate <=> 2-Dehydro-3-deoxy-D-galactonate + H2O (R03033, EC 4.2.1.6). Catalysed by galactonate dehydratase: GBA63_01775.
L-Aspartate <=> 4-Phospho-L-aspartate. ATP + L-Aspartate <=> ADP + 4-Phospho-L-aspartate (R00480, EC 2.7.2.4). Catalysed by aspartate kinase: GBA63_08220, GBA63_21105.
4-Phospho-L-aspartate <=> L-Aspartate 4-semialdehyde. L-Aspartate 4-semialdehyde + Orthophosphate + NADP+ <=> 4-Phospho-L-aspartate + NADPH + H+ (R02291, EC 1.2.1.11). Catalysed by aspartate-semialdehyde dehydrogenase: GBA63_08230.
2-Hydroxycyclohexane-1-carbonyl-CoA <=> 2-Oxocyclohexane-1-carbonyl-CoA. 2-Hydroxycyclohexane-1-carbonyl-CoA + NAD+ <=> 2-Oxocyclohexane-1-carbonyl-CoA + NADH + H+ (R05582, EC 1.1.1.-). Catalysed by 2-hydroxycyclohexanecarboxyl-CoA dehydrogenase: GBA63_11090, GBA63_11095.
D-Galacturonate <=> D-Tagaturonate (R01983, EC 5.3.1.12). Catalysed by glucuronate isomerase: uxaC (GBA63_02065).
3-Oxopropanoate <=> Acetyl-CoA. 3-Oxopropanoate + CoA + NAD+ <=> Acetyl-CoA + CO2 + NADH + H+ (R00705, EC 1.2.1.18, 1.2.1.27). Catalysed by malonate-semialdehyde dehydrogenase (acetylating) / methylmalonate-semialdehyde dehydrogenase: mmsA (GBA63_15120), mmsA (GBA63_18095).
3-Oxopropanoate <=> Acetyl-CoA. 3-Oxopropanoate + CoA + NADP+ <=> Acetyl-CoA + CO2 + NADPH + H+ (R00706, EC 1.2.1.18). Catalysed by malonate-semialdehyde dehydrogenase (acetylating) / methylmalonate-semialdehyde dehydrogenase: mmsA.
D-Fructose 6-phosphate <=> D-Fructose 1,6-bisphosphate. ATP + D-Fructose 6-phosphate <=> ADP + D-Fructose 1,6-bisphosphate (R00756, EC 2.7.1.11). Catalysed by 6-phosphofructokinase 1: GBA63_15410, GBA63_20160; ATP-dependent phosphofructokinase / diphosphate-dependent phosphofructokinase: GBA63_13635.
Oxaloacetate <=> Phosphoenolpyruvate. ATP + Oxaloacetate <=> ADP + Phosphoenolpyruvate + CO2 (R00341, EC 4.1.1.49). Catalysed by phosphoenolpyruvate carboxykinase (ATP): pckA (GBA63_15180).
2-Oxo-2,3-dihydrofuran-5-acetate <=> 3-Oxoadipate. 2-Oxo-2,3-dihydrofuran-5-acetate + H2O <=> 3-Oxoadipate (R02991, EC 3.1.1.24). Catalysed by 3-oxoadipate enol-lactonase: GBA63_02220, pcaD (GBA63_17930).
Benzyl alcohol <=> Benzaldehyde. Benzyl alcohol + NAD+ <=> Benzaldehyde + NADH + H+ (R01763, EC 1.1.1.90). Catalysed by aryl-alcohol dehydrogenase: GBA63_17970.
Nitrate <=> Nitrite. Nitrate + Hydroquinone <=> Nitrite + Quinone + H2O (R09497, EC 1.7.5.1). Catalysed by nitrate reductase / nitrite oxidoreductase, alpha subunit: GBA63_10615, GBA63_19395; nitrate reductase / nitrite oxidoreductase, beta subunit: narH; nitrate reductase gamma subunit: narI.
(Z)-But-2-ene-1,2,3-tricarboxylate <=> (2S,3R)-3-Hydroxybutane-1,2,3-tricarboxylate. (2S,3R)-3-Hydroxybutane-1,2,3-tricarboxylate <=> (Z)-But-2-ene-1,2,3-tricarboxylate + H2O (R04425, EC 4.2.1.99). Catalysed by aconitate hydratase A / 2-methylisocitrate dehydratase: acnA.
Glycolate <=> Glyoxylate. Glycolate + Oxygen <=> Glyoxylate + Hydrogen peroxide (R00475, EC 1.1.3.15). Catalysed by glycolate dehydrogenase FAD-linked subunit: GBA63_15610; glycolate dehydrogenase FAD-binding subunit: GBA63_15605; glycolate dehydrogenase iron-sulfur subunit: GBA63_15600.
Glycolate <=> Glyoxylate. Glycolate + Acceptor <=> Glyoxylate + Reduced acceptor (R00476, EC 1.1.99.14). Catalysed by glycolate dehydrogenase FAD-linked subunit: GBA63_15610; glycolate dehydrogenase FAD-binding subunit: GBA63_15605; glycolate dehydrogenase iron-sulfur subunit: GBA63_15600.
Glycolate <=> Glyoxylate. Glycolate + NAD+ <=> Glyoxylate + NADH + H+ (R00717, EC 1.1.1.26). Catalysed by glyoxylate reductase: GBA63_15355.
(S)-Malate <=> Glyoxylate. (S)-Malate + CoA <=> Acetyl-CoA + H2O + Glyoxylate (R00472, EC 2.3.3.9). Catalysed by malate synthase: aceB (GBA63_13560).
Pyruvate <=> Phosphoenolpyruvate. ATP + Pyruvate <=> ADP + Phosphoenolpyruvate (R00200, EC 2.7.1.40). Catalysed by pyruvate kinase: pyk (GBA63_06860).
Phosphonoacetaldehyde <=> Acetaldehyde. Phosphonoacetaldehyde + H2O <=> Acetaldehyde + Orthophosphate (R00747, EC 3.11.1.1). Catalysed by phosphonoacetaldehyde hydrolase: GBA63_00800.
Phosphoenolpyruvate <=> Enolpyruvoyl-2-diphospho-5'-guanosine. Phosphoenolpyruvate + GTP <=> Enolpyruvoyl-2-diphospho-5'-guanosine + Diphosphate (R12646, EC 2.7.7.105). Catalysed by 2-phospho-L-lactate/phosphoenolpyruvate guanylyltransferase: cofC.
Pyruvate <=> Acetyl-CoA. Pyruvate + CoA + NAD+ <=> Acetyl-CoA + CO2 + NADH + H+ (R00209, EC 1.2.1.104). Catalysed by pyruvate dehydrogenase E1 component subunit alpha: pdhA (GBA63_05140); pyruvate dehydrogenase E1 component subunit beta: GBA63_05145; dihydrolipoyl dehydrogenase: GBA63_03320; pyruvate dehydrogenase E2 component (dihydrolipoyllysine-residue acetyltransferase): GBA63_04430, GBA63_05150.
Pyruvate + Succinate semialdehyde <=> 2,4-Dihydroxyhept-2-enedioate. Succinate semialdehyde + Pyruvate <=> 2,4-Dihydroxyhept-2-enedioate (R01647, EC 4.1.2.52). Catalysed by 4-hydroxy-2-oxoheptanedioate aldolase: GBA63_01740.
Succinate semialdehyde <=> Succinate. Succinate semialdehyde + NAD+ + H2O <=> Succinate + NADH + H+ (R00713, EC 1.2.1.16). Catalysed by succinate-semialdehyde dehydrogenase / glutarate-semialdehyde dehydrogenase: GBA63_16315, GBA63_21450.
Succinate semialdehyde <=> Succinate. Succinate semialdehyde + NADP+ + H2O <=> Succinate + NADPH + H+ (R00714, EC 1.2.1.16, 1.2.1.79). Catalysed by succinate-semialdehyde dehydrogenase / glutarate-semialdehyde dehydrogenase: GBA63_16315, GBA63_21450.
(S)-3-Hydroxybutanoyl-CoA <=> Acetoacetyl-CoA. (S)-3-Hydroxybutanoyl-CoA + NADP+ <=> Acetoacetyl-CoA + NADPH + H+ (R01976, EC 1.1.1.157). Catalysed by 3-hydroxybutyryl-CoA dehydrogenase: GBA63_04625, GBA63_05015.
L-Glutamate <=> L-Glutamine. 2 L-Glutamate + 2 Oxidized ferredoxin <=> L-Glutamine + 2-Oxoglutarate + 2 Reduced ferredoxin + 2 H+ (R00021, EC 1.4.7.1). Catalysed by glutamate synthase (ferredoxin): gltB (GBA63_20020).
L-Glutamate <=> L-Glutamine. 2 L-Glutamate + NADP+ <=> L-Glutamine + 2-Oxoglutarate + NADPH + H+ (R00114, EC 1.4.1.13). Catalysed by glutamate synthase (NADPH) small chain: gltD.
L-Glutamate <=> 2-Oxoglutarate. L-Glutamate + NAD+ + H2O <=> 2-Oxoglutarate + Ammonia + NADH + H+ (R00243, EC 1.4.1.2). Catalysed by glutamate dehydrogenase: GBA63_03595.
2-Oxoglutarate <=> Succinyl-CoA. 2-Oxoglutarate + CoA + NAD+ <=> Succinyl-CoA + CO2 + NADH + H+ (R08549, EC 1.2.1.105). Catalysed by 2-oxoglutarate dehydrogenase E1 component: GBA63_03475; dihydrolipoyl dehydrogenase: GBA63_03320; 2-oxoglutarate dehydrogenase E2 component (dihydrolipoamide succinyltransferase): odhB (GBA63_03480).
4-Aminobutanoate <=> Succinate semialdehyde. 4-Aminobutanoate + 2-Oxoglutarate <=> Succinate semialdehyde + L-Glutamate (R01648, EC 2.6.1.19). Catalysed by 4-aminobutyrate aminotransferase: GBA63_00515; 4-aminobutyrate aminotransferase / (S)-3-amino-2-methylpropionate transaminase / 5-aminovalerate transaminase: gabT.
L-Glutamate <=> L-Glutamyl-tRNA(Glu). tRNA(Glu) + L-Glutamate + ATP <=> L-Glutamyl-tRNA(Glu) + Diphosphate + AMP (R05578, EC 6.1.1.17). Catalysed by glutamyl-tRNA synthetase: GBA63_14310, GBA63_21250.
L-Glutamyl-tRNA(Glu) <=> (S)-4-Amino-5-oxopentanoate. L-Glutamyl-tRNA(Glu) + NADPH + H+ <=> (S)-4-Amino-5-oxopentanoate + tRNA(Glu) + NADP+ (R04109, EC 1.2.1.70). Catalysed by glutamyl-tRNA reductase: GBA63_12680.
